Histidine metabolism in Lactobacillus paracasei subsp paracasei Lpp74
Subsystem of AGORA2 Lactobacillus paracasei subsp paracasei Lpp74, a genome-scale metabolic model of Lactobacillus paracasei subsp paracasei Lpp74, version 2.01. It holds 16 reactions and 21 genes.
Reactions are grouped by the subsystem they have in other AGORA2 strains.

1. ATP phosphoribosyltransferase, EC 2.4.2.17
   ATP + 5-Phospho-alpha-D-ribose 1-diphosphate => Diphosphate + 1-(5-Phosphoribosyl)-ATP  (cytoplasm)
   Genes: 1256199.3.1222_1.peg or 1256199.3.1223_1.peg or 1256199.3.1224_2.peg
   MetaNetX MNXR68424

2. phosphoribosyl-ATP pyrophosphatase, EC 3.6.1.31
   H2O + 1-(5-Phosphoribosyl)-ATP => H+ + Diphosphate + 1-(5-Phosphoribosyl)-AMP  (cytoplasm)
   Genes: 1256199.3.1215_4.peg
   MetaNetX MNXR4426

3. phosphoribosyl-AMP cyclohydrolase, EC 3.5.4.19
   H2O + 1-(5-Phosphoribosyl)-AMP => 1-(5-Phosphoribosyl)-5-[(5-phosphoribosylamino)methylideneamino]imidazole-4-carboxamide  (cytoplasm)
   Genes: 1256199.3.1216_5.peg
   MetaNetX MNXR4424

4. 1-(5-phosphoribosyl)-5-[(5-phosphoribosylamino)methylideneamino)imidazole-4-carboxamide isomerase, EC 5.3.1.16
   1-(5-Phosphoribosyl)-5-[(5-phosphoribosylamino)methylideneamino]imidazole-4-carboxamide <=> 5-[(5-phospho-1-deoxyribulos-1-ylamino)methylideneamino]-1-(5-phosphoribosyl)imidazole-4-carboxamide  (cytoplasm)
   Genes: 1256199.3.1218_6.peg
   MetaNetX MNXR4439

5. Imidazole-glycerol-3-phosphate synthase, EC 2.4.2.-
   L-glutamine + 5-[(5-phospho-1-deoxyribulos-1-ylamino)methylideneamino]-1-(5-phosphoribosyl)imidazole-4-carboxamide => 5-Amino-1-(5-Phospho-D-ribosyl)imidazole-4-carboxamide + D-erythro-1-(Imidazol-4-yl)glycerol 3-phosphate + L-glutamate + H+  (cytoplasm)
   Genes: 1256199.3.1219_7.peg
   MetaNetX MNXR31741

6. imidazoleglycerol-phosphate dehydratase, EC 4.2.1.19
   D-erythro-1-(Imidazol-4-yl)glycerol 3-phosphate => H2O + 3-(Imidazol-4-yl)-2-oxopropyl phosphate  (cytoplasm)
   Genes: 1256199.3.1220_8.peg
   MetaNetX MNXR3090

7. Histidinol-phosphate aminotransferase (EC 2.6.1.9)
   2-Oxoglutarate + L-Histidinol phosphate <=> L-glutamate + 3-(Imidazol-4-yl)-2-oxopropyl phosphate  (cytoplasm)
   Genes: 1256199.3.1214_9.peg or 1256199.3.1225_9.peg
   MetaNetX MNXR31722

8. formimidoylglutamase, EC 3.5.3.8
   N-Formimidoyl-L-glutamate + H2O + H+ => Formamide + L-glutamate  (cytoplasm)
   Genes: LPP74_RS02070
   MetaNetX MNXR33152

9. histidinol-phosphatase, EC 3.1.3.15
   H2O + L-Histidinol phosphate => L-Histidinol + phosphate  (cytoplasm)
   Genes: 1256199.3.214_14.peg or 1256199.3.2374_11.peg
   MetaNetX MNXR2969

10. histidinol dehydrogenase, EC 1.1.1.23
   H2O + L-Histidinol + 2 NAD+ => 3 H+ + L-histidine + 2 NADH  (cytoplasm)
   Genes: 1256199.3.1221_15.peg
   MetaNetX MNXR2968

11. L-histidinol:NAD+ oxidoreductase
   L-Histidinol + NAD+ <=> H+ + L-Histidinal + NADH  (cytoplasm)
   Genes: LPP74_RS08865 or WP_003607554.1 or WP_003607554.1 or LPP74_RS08865
   MetaNetX MNXR58251

12. L-histidinal:NAD+ oxidoreductase
   H2O + L-Histidinal + NAD+ => 2 H+ + L-histidine + NADH  (cytoplasm)
   Genes: WP_003607554.1 or LPP74_RS08865 or WP_003607554.1 or LPP74_RS08865
   MetaNetX MNXR59227

13. Imidazole Acetaldeyde Dehydrogenase, EC 1.2.1.3
   H2O + imidazole-4-acetaldehyde + NAD+ => 2 H+ + imidazol-4-ylacetate + NADH  (cytoplasm)
   Genes: WP_003588856.1
   Rhea 31062; KEGG R04065; MetaNetX MNXR95745

14. N-Formyl-L-aspartate amidohydrolase
   H2O + N-Formyl-L-aspartate <=> L-aspartate + Formate  (cytoplasm)
   Genes: LPP74_RS13380

15. Nforglu[c] amidohydrolase irreversible
   H2O + N-Formyl-L-glutamate => Formate + L-glutamate  (cytoplasm)
   Genes: LPP74_RS01200 or WP_003579328.1

16. Urocanase, EC 4.2.1.49
   H2O + Urocanate => 4-Imidazolone-5-propanoate  (cytoplasm)
   Genes: WP_003581601.1
   KEGG R02914; MetaNetX MNXR105150